Selenocompound metabolism in [Bacteroides] sp. CAG:144 (metagenomic species pangenome msp_0412)
Subsystem of Gut microbiome atlas model msp_0412, a genome-scale metabolic model of [Bacteroides] sp. CAG:144 (metagenomic species pangenome msp_0412). It holds 3 reactions.
The model file names no subsystems; reactions are grouped by the subsystem or pathway that their identifiers have in BiGG, VMH, KEGG or MetaCyc, so a group may be only a fragment of its pathway.

- ATP + Selenate <-> PPi + Adenylylselenate in the cytosol. ATP:sulfate adenylyltransferase (EC 2.7.7.4), no gene assigned.
- H2O + Selenocystathionine -> NH3 + Pyruvate + Selenohomocysteine in the cytosol. Selenocystathionine L-homocysteine-lyase (deaminating) (EC 4.4.1.8), no gene assigned.
- 3 NADPH + 3 H+ + Selenite -> 3 H2O + 3 NADP + Selenide in the cytosol. Hydrogen selenide:NADP+ oxidoreductase (EC 1.8.1.-), no gene assigned.